One subsystem of Pseudomonas_fluorescens_Pf-5_SEED_model (yw595/SEED), a genome-scale metabolic model of Pseudomonas fluorescens: 147 reactions and 291 genes.
The model file names no subsystems; reactions are grouped by the subsystem or pathway that their identifiers have in BiGG, VMH, KEGG or MetaCyc, so a group may be only a fragment of its pathway.

1. PIt8, EC 2.A.58.-.-
   Phosphate [extracellular] + 3 Na+_Na [extracellular] ⇌ Phosphate [cytosol] + 3 Na+_Na [cytosol]
   Genes: (peg.3420) or (peg.107)

2. GLUt4i
   L-Glutamate [extracellular] + Na+_Na [extracellular] ⇌ L-Glutamate [cytosol] + Na+_Na [cytosol]
   Genes: peg.359

3. GLUt2
   L-Glutamate [extracellular] + H+ [extracellular] ⇌ L-Glutamate [cytosol] + H+ [cytosol]
   Genes: peg.99

4. Proton sodium antiport
   H+ [cytosol] + Na+_Na [extracellular] ⇌ H+ [extracellular] + Na+_Na [cytosol]
   Genes: (peg.4850) or (peg.1129) or (peg.6295) or (peg.1317) or (peg.1204)

5. Na+:proline symport
   L-Proline [extracellular] + Na+_Na [extracellular] ⇌ L-Proline [cytosol] + Na+_Na [cytosol]
   Genes: peg.511

6. EX_pro_L_e
   L-Proline [extracellular] ⇌ L-Proline [cytosol]
   Genes: peg.5340

7. L-proline transport in via proton symport
   H+ [extracellular] + L-Proline [extracellular] ⇌ H+ [cytosol] + L-Proline [cytosol]
   Genes: peg.5340

8. transport of malonate [extraorganism-cytosol](secondary symport)
   Malonate [extracellular] + Na+_Na [extracellular] ⇌ Malonate [cytosol] + Na+_Na [cytosol]
   Genes: peg.5926 and peg.5927

9. Ammonia transport via diffusion
   NH3 [extracellular] ⇌ NH3 [cytosol]
   Genes: (peg.6143) or (peg.4328)

10. Octadecanoate transport via proton symport
   H+ [extracellular] + ocdca [extracellular] ⇌ H+ [cytosol] + ocdca [cytosol]
   Genes: (peg.4522) or (peg.2995)

11. Dipeptide transport via ABC system (met-ala), EC 3.A.1.5.-
   H2O [cytosol] + ATP [cytosol] + met-L-ala-L [extracellular] → ADP [cytosol] + Phosphate [cytosol] + H+ [cytosol] + met-L-ala-L [cytosol]
   Genes: (peg.894 and peg.895 and peg.896 and peg.897 and peg.898 and peg.900 and peg.901) or (peg.6177) or (peg.3649 and peg.3650 and peg.3651) or (peg.3371 and peg.3372 and peg.3373) or (peg.4121 and peg.4122 and peg.4123 and peg.4124)

12. L-Glutamine-ABC transport, EC 3.6.3.21, 7.4.2.1
   H2O [cytosol] + ATP [cytosol] + L-Glutamine [extracellular] → ADP [cytosol] + Phosphate [cytosol] + L-Glutamine [cytosol] + H+ [cytosol]
   Genes: peg.2401

13. L-Valine-ABC transport, EC 3.6.3.22
   H2O [cytosol] + ATP [cytosol] + L-Valine [extracellular] → ADP [cytosol] + Phosphate [cytosol] + H+ [cytosol] + L-Valine [cytosol]
   Genes: (peg.614 and peg.615 and peg.616 and peg.617 and peg.618) or (peg.2668 and peg.2669 and peg.2670) or (peg.1327 and peg.1328 and peg.1329 and peg.1330) or (peg.3764 and peg.3765 and peg.3767)

14. L-valine transport in via proton symport
   H+ [extracellular] + L-Valine [extracellular] ⇌ H+ [cytosol] + L-Valine [cytosol]
   Genes: peg.1762

15. Dipeptide transport via ABC system (ala-leu), EC 3.6.3.23, 3.A.1.5.-
   H2O [cytosol] + ATP [cytosol] + Ala-Leu [extracellular] → ADP [cytosol] + Phosphate [cytosol] + H+ [cytosol] + Ala-Leu [cytosol]
   Genes: (peg.894 and peg.895 and peg.896 and peg.897 and peg.898 and peg.900 and peg.901) or (peg.6177) or (peg.3649 and peg.3650 and peg.3651) or (peg.3371 and peg.3372 and peg.3373) or (peg.4121 and peg.4122 and peg.4123 and peg.4124)

16. Deoxyribose transport via ABC system, EC 3.6.3.17
   H2O [cytosol] + ATP [cytosol] + Thyminose [extracellular] → ADP [cytosol] + Phosphate [cytosol] + H+ [cytosol] + Thyminose [cytosol]
   Genes: peg.2128 and peg.2129 and peg.2130 and peg.2133

17. Betaine-ABC transport, EC 3.A.1.12.-
   H2O [cytosol] + ATP [cytosol] + BET [extracellular] → ADP [cytosol] + Phosphate [cytosol] + H+ [cytosol] + BET [cytosol]
   Genes: (peg.30) or (peg.5863) or (peg.2777) or (peg.5874 and peg.5875 and peg.5876) or (peg.2599 and peg.2600) or (peg.888 and peg.889 and peg.891)

18. magnesium transport in/out via permease (no H+), EC 1.A.35.-.-
   Mg_Mg [extracellular] → Mg_Mg [cytosol]
   Genes: peg.4604

19. Gly-Cys ABC transporters, EC 3.A.1.5.-
   H2O [cytosol] + ATP [cytosol] + Gly-Cys [extracellular] → ADP [cytosol] + Phosphate [cytosol] + Gly-Cys [cytosol]
   Genes: (peg.894 and peg.895 and peg.896 and peg.897 and peg.898 and peg.900 and peg.901) or (peg.6177) or (peg.3649 and peg.3650 and peg.3651) or (peg.3371 and peg.3372 and peg.3373) or (peg.4121 and peg.4122 and peg.4123 and peg.4124)

20. NAD(P) transhydrogenase, EC 1.6.1.1
   NADH [cytosol] + NADP [cytosol] + 2 H+ [extracellular] → NAD [cytosol] + NADPH [cytosol] + 2 H+ [cytosol]
   Genes: (peg.118 and peg.119 and peg.120) or (peg.1998)

21. L-methionine R-oxide transport via ABC system
   H2O [cytosol] + ATP [cytosol] + L-methionine R-oxide [extracellular] → ADP [cytosol] + Phosphate [cytosol] + H+ [cytosol] + L-methionine R-oxide [cytosol]
   Genes: (peg.5644) or (peg.3251 and peg.3252 and peg.3253 and peg.3254) or (peg.243 and peg.244 and peg.245) or (peg.74 and peg.75 and peg.76) or (peg.4262 and peg.4263) or (peg.233)

22. choline transport via proton symport
   H+ [extracellular] + Choline [extracellular] → H+ [cytosol] + Choline [cytosol]
   Genes: (peg.5877) or (peg.255)

23. L-Leucine-ABC transport, EC 3.6.3.22
   H2O [cytosol] + ATP [cytosol] + L-Leucine [extracellular] → ADP [cytosol] + Phosphate [cytosol] + H+ [cytosol] + L-Leucine [cytosol]
   Genes: (peg.614 and peg.615 and peg.616 and peg.617 and peg.618) or (peg.2668 and peg.2669 and peg.2670) or (peg.1327 and peg.1328 and peg.1329 and peg.1330 and peg.1331) or (peg.3764 and peg.3765 and peg.3767) or (peg.3591)

24. Branched chain amino acid:H+ symporter (Leucine)
   H+ [extracellular] + L-Leucine [extracellular] ⇌ H+ [cytosol] + L-Leucine [cytosol]
   Genes: peg.1762

25. Hypoxanthine ion-coupled transport
   H+ [extracellular] + HYXN [extracellular] ⇌ H+ [cytosol] + HYXN [cytosol]
   Genes: (peg.4471) or (peg.5484)

26. Aspartate-H+ symport
   L-Aspartate [extracellular] + H+ [extracellular] ⇌ L-Aspartate [cytosol] + H+ [cytosol]
   Genes: peg.99

27. Vitamin ABC transport
   H2O [cytosol] + ATP [cytosol] + Vitamin B12 [extracellular] → ADP [cytosol] + Phosphate [cytosol] + H+ [cytosol] + Vitamin B12 [cytosol]
   Genes: peg.5627

28. SERt2, EC 2.A.42.-.-
   L-Serine [extracellular] + H+ [extracellular] ⇌ L-Serine [cytosol] + H+ [cytosol]
   Genes: (peg.2681) or (peg.1004) or (peg.3725) or (peg.5023)

29. succinate transporter in/out via proton symport, EC 2.A.56.-.-
   Succinate [extracellular] + H+ [extracellular] ⇌ Succinate [cytosol] + H+ [cytosol]
   Genes: (peg.2710) or (peg.5459) or (peg.2543)

30. Potassium ABC transporter, EC 3.6.3.10, 3.6.3.12, 7.2.2.d
   H2O [cytosol] + ATP [cytosol] + K+ [extracellular] → ADP [cytosol] + Phosphate [cytosol] + H+ [cytosol] + K+ [cytosol]
   Genes: (peg.4674 and peg.4675 and peg.4676) or (peg.4398 and peg.4399 and peg.4400)

31. Fe(III)dicitrate-ABC transport, EC 3.6.3.34, 7.2.2.r
   H2O [cytosol] + ATP [cytosol] + Fe(III)dicitrate [extracellular] → ADP [cytosol] + Phosphate [cytosol] + H+ [cytosol] + Fe(III)dicitrate [cytosol]
   Genes: peg.3577

32. methanesulfonate transport via ABC system
   H2O [cytosol] + ATP [cytosol] + methanesulfonate [extracellular] → ADP [cytosol] + Phosphate [cytosol] + H+ [cytosol] + methanesulfonate [cytosol]
   Genes: (peg.2980) or (peg.6050 and peg.6051 and peg.6053) or (peg.209 and peg.210 and peg.211) or (peg.3242 and peg.3243 and peg.3244 and peg.3245 and peg.3247) or (peg.1411 and peg.1412)

33. Orthophosphate-ABC transport, EC 3.6.3.27, 3.A.1.7.-, 7.3.2.1
   H2O [cytosol] + ATP [cytosol] + Phosphate [extracellular] ⇌ ADP [cytosol] + 2 Phosphate [cytosol] + H+ [cytosol]
   Genes: peg.6244 and peg.6245 and peg.6246 and peg.6247

34. cytochrome oxidase bd (menaquinol-8: 2 protons)
   0.5 O2 [cytosol] + 2 H+ [cytosol] + Menaquinol 8 [cytosol] → H2O [cytosol] + 2 H+ [extracellular] + Menaquinone 8 [cytosol]
   Genes: (peg.4841 and peg.4842 and peg.4843 and peg.4844) or (peg.5153 and peg.5154 and peg.5155 and peg.5156) or (peg.1753) or (peg.5197 and peg.5198)

35. Gly-Try ABC transporters, EC 3.A.1.5.-
   H2O [cytosol] + ATP [cytosol] + Gly-Tyr [extracellular] → ADP [cytosol] + Phosphate [cytosol] + Gly-Tyr [cytosol]
   Genes: (peg.894 and peg.895 and peg.896 and peg.897 and peg.898 and peg.900 and peg.901) or (peg.6177) or (peg.3649 and peg.3650 and peg.3651) or (peg.3371 and peg.3372 and peg.3373) or (peg.4121 and peg.4122 and peg.4123 and peg.4124)

36. Sulfate-ABC transport, EC 3.6.3.25
   H2O [cytosol] + ATP [cytosol] + Sulfate [extracellular] → ADP [cytosol] + Phosphate [cytosol] + Sulfate [cytosol] + H+ [cytosol]
   Genes: peg.195 and peg.196 and peg.197 and peg.198

37. sulfate transport in via proton symport, EC 2.A.53.-.-
   Sulfate [extracellular] + H+ [extracellular] ⇌ Sulfate [cytosol] + H+ [cytosol]
   Genes: (peg.3348) or (peg.3065) or (peg.793) or (peg.29)

38. NADH dehydrogenase (ubiquinone-8 & 3.5 protons), EC 1.6.5.3
   NADH [cytosol] + 4.5 H+ [cytosol] + Ubiquinone-8 [cytosol] ⇌ NAD [cytosol] + 3.5 H+ [extracellular] + Ubiquinol-8 [cytosol]
   Genes: peg.3994 and peg.3995 and peg.3996 and peg.3997 and peg.3998 and peg.3999 and peg.4000 and peg.4001 and peg.4002 and peg.4003 and peg.4004 and peg.4005 and peg.4006

39. fumarate transport in/out via proton symport, EC 2.A.56.-.-
   H+ [extracellular] + Fumarate [extracellular] ⇌ H+ [cytosol] + Fumarate [cytosol]
   Genes: (peg.2710) or (peg.5459) or (peg.2543)

40. Isethionate transport via ABC system
   H2O [cytosol] + ATP [cytosol] + Isethionate [extracellular] → ADP [cytosol] + Phosphate [cytosol] + H+ [cytosol] + Isethionate [cytosol]
   Genes: (peg.2980) or (peg.6050 and peg.6051 and peg.6053) or (peg.209 and peg.210 and peg.211) or (peg.3242 and peg.3243 and peg.3244 and peg.3245 and peg.3247) or (peg.1411 and peg.1412)

41. Dipeptide transport via ABC system (gly-glu)
   H2O [cytosol] + ATP [cytosol] + gly-glu-L [extracellular] → ADP [cytosol] + Phosphate [cytosol] + H+ [cytosol] + gly-glu-L [cytosol]
   Genes: (peg.894 and peg.895 and peg.896 and peg.897 and peg.898 and peg.900 and peg.901) or (peg.6177) or (peg.3649 and peg.3650 and peg.3651) or (peg.3371 and peg.3372 and peg.3373) or (peg.4121 and peg.4122 and peg.4123 and peg.4124)

42. Spermidine-ABC transport, EC 3.6.3.31
   H2O [cytosol] + ATP [cytosol] + Spermidine [extracellular] → ADP [cytosol] + Phosphate [cytosol] + H+ [cytosol] + Spermidine [cytosol]
   Genes: (peg.3539 and peg.3542) or (peg.3008) or (peg.2376 and peg.2377 and peg.2378 and peg.2379) or (peg.3673) or (peg.6038 and peg.6039 and peg.6040 and peg.6041 and peg.6042) or (peg.5748 and peg.5749 and peg.5750 and peg.5751) or (peg.5286 and peg.5287 and peg.5288 and peg.5289) or (peg.4498) or (peg.340 and peg.341 and peg.343)

43. manganese transport in via proton symport, EC 2.A.55.-.-
   Mn2+ [extracellular] + H+ [extracellular] → Mn2+ [cytosol] + H+ [cytosol]
   Genes: peg.2299

44. butanoate transport in via proton symport
   H+ [extracellular] + Butyrate [extracellular] ⇌ H+ [cytosol] + Butyrate [cytosol]
   Genes: peg.5345

45. glucuronate transport in via proton symport, EC 2.A.1.14.-
   H+ [extracellular] + Glucuronate [extracellular] ⇌ H+ [cytosol] + Glucuronate [cytosol]
   Genes: peg.5501

46. sulfoacetate transport via ABC system
   H2O [cytosol] + ATP [cytosol] + Sulfoacetate [extracellular] → ADP [cytosol] + Phosphate [cytosol] + H+ [cytosol] + Sulfoacetate [cytosol]
   Genes: (peg.2980) or (peg.6050 and peg.6051 and peg.6053) or (peg.209 and peg.210 and peg.211) or (peg.3242 and peg.3243 and peg.3244 and peg.3245 and peg.3247) or (peg.1411 and peg.1412)

47. D-serine transport in/out via proton symport, EC 2.A.3.1.-
   H+ [extracellular] + D-Serine [extracellular] ⇌ H+ [cytosol] + D-Serine [cytosol]
   Genes: (peg.3725) or (peg.5023)

48. L-Histidine-ABC transport, EC 3.6.3.21
   H2O [cytosol] + ATP [cytosol] + L-Histidine [extracellular] → ADP [cytosol] + Phosphate [cytosol] + H+ [cytosol] + L-Histidine [cytosol]
   Genes: (peg.1294 and peg.1296 and peg.1297) or (peg.3118 and peg.3119 and peg.3120) or (peg.5140 and peg.5142) or (peg.351)

49. HISt2
   H+ [extracellular] + L-Histidine [extracellular] ⇌ H+ [cytosol] + L-Histidine [cytosol]
   Genes: peg.6359

50. potassium transport out via proton antiport, EC 2.A.37.-.-
   H+ [extracellular] + K+ [cytosol] ⇌ H+ [cytosol] + K+ [extracellular]
   Genes: (peg.1625) or (peg.19)

51. phosphate ABC transporter permease protein
   PPi [cytosol] + H+ [cytosol] → PPi [extracellular] + H+ [extracellular]
   Genes: (peg.4649) or (peg.1346)

52. Dipeptide transport via ABC system (cgly), EC 3.6.3.23, 3.A.1.5.-
   H2O [cytosol] + ATP [cytosol] + Cys-Gly [extracellular] → ADP [cytosol] + Phosphate [cytosol] + H+ [cytosol] + Cys-Gly [cytosol]
   Genes: (peg.894 and peg.895 and peg.896 and peg.897 and peg.898 and peg.900 and peg.901) or (peg.6177) or (peg.3649 and peg.3650 and peg.3651) or (peg.3371 and peg.3372 and peg.3373) or (peg.4121 and peg.4122 and peg.4123 and peg.4124)

53. Arsenate transporter
   Arsenate [cytosol] → Arsenate [extracellular]
   Genes: (peg.2218) or (peg.3356)

54. Potassium uptake, EC 1.A.1.-.-
   K+ [extracellular] ⇌ K+ [cytosol]
   Genes: (peg.500) or (peg.5652) or (peg.4492)

55. ethanesulfonate transport via ABC system
   H2O [cytosol] + ATP [cytosol] + ethanesulfonate [extracellular] → ADP [cytosol] + Phosphate [cytosol] + H+ [cytosol] + ethanesulfonate [cytosol]
   Genes: (peg.2980) or (peg.6050 and peg.6051 and peg.6053) or (peg.209 and peg.210 and peg.211) or (peg.3242 and peg.3243 and peg.3244 and peg.3245 and peg.3247) or (peg.1411 and peg.1412)

56. Dipeptide transport via ABC system (ala-glu), EC 3.A.1.5.-
   H2O [cytosol] + ATP [cytosol] + ala-L-glu-L [extracellular] → ADP [cytosol] + Phosphate [cytosol] + H+ [cytosol] + ala-L-glu-L [cytosol]
   Genes: (peg.894 and peg.895 and peg.896 and peg.897 and peg.898 and peg.900 and peg.901) or (peg.6177) or (peg.3649 and peg.3650 and peg.3651) or (peg.3371 and peg.3372 and peg.3373) or (peg.4121 and peg.4122 and peg.4123 and peg.4124)

57. Dipeptide transport via ABC system (gly-gln), EC 3.6.3.23, 3.A.1.5.-
   H2O [cytosol] + ATP [cytosol] + Gly-Gln [extracellular] → ADP [cytosol] + Phosphate [cytosol] + H+ [cytosol] + Gly-Gln [cytosol]
   Genes: (peg.894 and peg.895 and peg.896 and peg.897 and peg.898 and peg.900 and peg.901) or (peg.6177) or (peg.3649 and peg.3650 and peg.3651) or (peg.3371 and peg.3372 and peg.3373) or (peg.4121 and peg.4122 and peg.4123 and peg.4124)

58. L-Methionine ABC transport, EC 3.6.3.22
   H2O [cytosol] + ATP [cytosol] + L-Methionine [extracellular] → ADP [cytosol] + Phosphate [cytosol] + L-Methionine [cytosol] + H+ [cytosol]
   Genes: (peg.5644) or (peg.3251 and peg.3252 and peg.3253 and peg.3254) or (peg.243 and peg.244 and peg.245) or (peg.74 and peg.75 and peg.76) or (peg.4262 and peg.4263) or (peg.233)

59. Branched chain amino acid:H+ symporter (Isoleucine)
   H+ [extracellular] + L-Isoleucine [extracellular] ⇌ H+ [cytosol] + L-Isoleucine [cytosol]
   Genes: peg.1762

60. Nitrate-ABC transport, EC 3.6.3.26, 7.3.2.e
   H2O [cytosol] + ATP [cytosol] + Nitrate [extracellular] → ADP [cytosol] + Phosphate [cytosol] + H+ [cytosol] + Nitrate [cytosol]
   Genes: (peg.1421) or (peg.2598) or (peg.1416)

61. Dipeptide transport via ABC system (gly-asn), EC 3.A.1.5.-
   H2O [cytosol] + ATP [cytosol] + gly-asn-L [extracellular] → ADP [cytosol] + Phosphate [cytosol] + H+ [cytosol] + gly-asn-L [cytosol]
   Genes: (peg.894 and peg.895 and peg.896 and peg.897 and peg.898 and peg.900 and peg.901) or (peg.6177) or (peg.3649 and peg.3650 and peg.3651) or (peg.3371 and peg.3372 and peg.3373) or (peg.4121 and peg.4122 and peg.4123 and peg.4124)

62. cadmium transport out via ABC system, EC 3.6.3.3, 3.6.3.46, 3.A.3.-.-
   H2O [cytosol] + ATP [cytosol] + Cd2+ [cytosol] → ADP [cytosol] + Phosphate [cytosol] + H+ [cytosol] + Cd2+ [extracellular]
   Genes: (peg.6007) or (peg.731)

63. cadminum transport out via antiport
   H+ [extracellular] + K+ [extracellular] + Cd2+ [cytosol] ⇌ H+ [cytosol] + K+ [cytosol] + Cd2+ [extracellular]
   Genes: (peg.5335) or (peg.2553)

64. Maltotriose transport via ABC system, EC 3.6.3.18
   H2O [cytosol] + ATP [cytosol] + Amylotriose [extracellular] → ADP [cytosol] + Phosphate [cytosol] + H+ [cytosol] + Amylotriose [cytosol]
   Genes: (peg.3305) or (peg.5053)

65. calcium transport in/out via proton antiporter, EC 2.A.19.-.-
   Ca2+ [cytosol] + H+ [extracellular] ⇌ Ca2+ [extracellular] + H+ [cytosol]
   Genes: peg.744

66. cytosine transport in via proton symport
   H+ [extracellular] + Cytosine [extracellular] ⇌ H+ [cytosol] + Cytosine [cytosol]
   Genes: (peg.4129) or (peg.5843) or (peg.3532) or (peg.1844) or (peg.410)

67. FE3t4
   fe3 [extracellular] → fe3 [cytosol]
   Genes: peg.3323 and peg.3324 and peg.3325

68. L-methionine S-oxide transport via ABC system
   H2O [cytosol] + ATP [cytosol] + L-Methionine S-oxide [extracellular] → ADP [cytosol] + Phosphate [cytosol] + H+ [cytosol] + L-Methionine S-oxide [cytosol]
   Genes: (peg.5644) or (peg.3251 and peg.3252 and peg.3253 and peg.3254) or (peg.243 and peg.244 and peg.245) or (peg.74 and peg.75 and peg.76) or (peg.4262 and peg.4263) or (peg.233)

69. transport of (r)-3-hydroxybutanoate [extraorganism-cytosol](passive)
   (R)-3-Hydroxybutanoate [extracellular] ⇌ (R)-3-Hydroxybutanoate [cytosol]
   Genes: peg.3654

70. Xanthine ion-coupled transport, EC 2.A.40.-.-
   H+ [extracellular] + XAN [extracellular] ⇌ H+ [cytosol] + XAN [cytosol]
   Genes: (peg.755) or (peg.5857) or (peg.4478) or (peg.2077) or (peg.3220)

71. Glucose-phosphotransferase (PTS) system
   D-Glucose [extracellular] + Phosphoenolpyruvate [cytosol] ⇌ Pyruvate [cytosol] + D-glucose-6-phosphate [cytosol]
   Genes: (peg.1108) or (peg.1108 and peg.5052) or (peg.1108 and peg.5052) or (peg.1108 and peg.5052) or (peg.1108 and peg.5052) or (peg.1108 and peg.5052) or (peg.1108 and peg.5052) or (peg.5052) or (peg.1108 and peg.879) or (peg.1108 and peg.5052 and peg.879) or (peg.1108 and peg.5052 and peg.879) or (peg.5052 and peg.879) or (peg.1108) or (peg.5052)

72. D-fructose transport via PEP:Pyr PTS
   Phosphoenolpyruvate [cytosol] + D-Fructose [extracellular] ⇌ Pyruvate [cytosol] + D-fructose-1-phosphate [cytosol]
   Genes: (peg.1108 and peg.879 and peg.881) or (peg.1108 and peg.5052 and peg.879 and peg.881) or (peg.1108 and peg.5052 and peg.879 and peg.881) or (peg.5052 and peg.879 and peg.881) or (peg.1108 and peg.879 and peg.881) or (peg.5052 and peg.879 and peg.881)

73. N-Acetyl-D-glucosamine transport via PEP:Pyr PTS
   Phosphoenolpyruvate [cytosol] + N-Acetyl-D-glucosamine [extracellular] ⇌ Pyruvate [cytosol] + N-Acetyl-D-glucosamine 6-phosphate [cytosol]
   Genes: (peg.1107 and peg.1108 and peg.5052 and peg.879) or (peg.1107 and peg.1108 and peg.5052) or (peg.1107 and peg.1108 and peg.5052) or (peg.1107 and peg.1108 and peg.879)

74. trehalose transport via PEP:Pyr PTS, EC 2.7.1.69
   Phosphoenolpyruvate [cytosol] + TRHL [extracellular] ⇌ Pyruvate [cytosol] + Trehalose 6-phosphate [cytosol]
   Genes: (peg.1108 and peg.5055) or (peg.1108 and peg.5052 and peg.5055) or (peg.1108 and peg.5052 and peg.5055) or (peg.5052 and peg.5055) or (peg.1108 and peg.5055 and peg.879) or (peg.5052 and peg.5055 and peg.879)

75. maltose transport via PEP:Pyr PTS
   Phosphoenolpyruvate [cytosol] + Maltose [extracellular] ⇌ Pyruvate [cytosol] + maltose-6-phosphate [cytosol]
   Genes: (peg.3305) or (peg.5053)

76. Dipeptide transport via ABC system (gly-asp), EC 3.6.3.23
   H2O [cytosol] + ATP [cytosol] + gly-asp-L [extracellular] → ADP [cytosol] + Phosphate [cytosol] + H+ [cytosol] + gly-asp-L [cytosol]
   Genes: (peg.894 and peg.895 and peg.896 and peg.897 and peg.898 and peg.900 and peg.901) or (peg.6177) or (peg.3649 and peg.3650 and peg.3651) or (peg.3371 and peg.3372 and peg.3373) or (peg.4121 and peg.4122 and peg.4123 and peg.4124)

77. cysteate transport via ABC system
   H2O [cytosol] + ATP [cytosol] + L-Cysteate [extracellular] → ADP [cytosol] + Phosphate [cytosol] + H+ [cytosol] + L-Cysteate [cytosol]
   Genes: (peg.2980) or (peg.6050 and peg.6051 and peg.6053) or (peg.209 and peg.210 and peg.211) or (peg.3242 and peg.3243 and peg.3244 and peg.3245 and peg.3247) or (peg.1411 and peg.1412)

78. Mercury (Hg+2) ABC transporter
   H2O [cytosol] + ATP [cytosol] + Hg2+ [cytosol] → ADP [cytosol] + Phosphate [cytosol] + H+ [cytosol] + Hg2+ [extracellular]
   Genes: (peg.6007) or (peg.731)

79. L-Arginine-ABC transport, EC 3.6.3.21, 3.A.1.3.-
   H2O [cytosol] + ATP [cytosol] + L-Arginine [extracellular] → ADP [cytosol] + Phosphate [cytosol] + L-Arginine [cytosol] + H+ [cytosol]
   Genes: peg.349

80. arginine/ornithine antiporter
   L-Arginine [extracellular] + Ornithine [cytosol] ⇌ L-Arginine [cytosol] + Ornithine [extracellular]
   Genes: peg.4739 and peg.4740

81. L-Ornithine-ABC transport, EC 3.6.3.21
   H2O [cytosol] + ATP [cytosol] + Ornithine [extracellular] → ADP [cytosol] + Phosphate [cytosol] + Ornithine [cytosol] + H+ [cytosol]
   Genes: (peg.5141) or (peg.1298) or (peg.3121)

82. butanesulfonate transport via ABC system
   H2O [cytosol] + ATP [cytosol] + butanesulfonate [extracellular] → ADP [cytosol] + Phosphate [cytosol] + H+ [cytosol] + butanesulfonate [cytosol]
   Genes: (peg.2980) or (peg.6050 and peg.6051 and peg.6053) or (peg.209 and peg.210 and peg.211) or (peg.3242 and peg.3243 and peg.3244 and peg.3245 and peg.3247) or (peg.1411 and peg.1412)

83. hexanesulfonate transport via ABC system
   H2O [cytosol] + ATP [cytosol] + hexanesulfonate [extracellular] → ADP [cytosol] + Phosphate [cytosol] + H+ [cytosol] + hexanesulfonate [cytosol]
   Genes: (peg.2980) or (peg.6050 and peg.6051 and peg.6053) or (peg.209 and peg.210 and peg.211) or (peg.3242 and peg.3243 and peg.3244 and peg.3245 and peg.3247) or (peg.1411 and peg.1412)

84. galacturonate transport in via proton symport, EC 2.A.1.14.-
   H+ [extracellular] + D-Galacturonate [extracellular] ⇌ H+ [cytosol] + D-Galacturonate [cytosol]
   Genes: peg.5501

85. L-lactate reversible transport via proton symport
   H+ [extracellular] + L-Lactate [extracellular] ⇌ H+ [cytosol] + L-Lactate [cytosol]
   Genes: peg.838

86. Hexadecanoate transport via proton symport
   H+ [extracellular] + Palmitate [extracellular] ⇌ H+ [cytosol] + Palmitate [cytosol]
   Genes: (peg.4522) or (peg.2995)

87. Dipeptide transport via ABC system (ala-gly), EC 3.6.3.23, 3.A.1.5.-
   H2O [cytosol] + ATP [cytosol] + L-alanylglycine [extracellular] → ADP [cytosol] + Phosphate [cytosol] + H+ [cytosol] + L-alanylglycine [cytosol]
   Genes: (peg.894 and peg.895 and peg.896 and peg.897 and peg.898 and peg.900 and peg.901) or (peg.6177) or (peg.3649 and peg.3650 and peg.3651) or (peg.3371 and peg.3372 and peg.3373) or (peg.4121 and peg.4122 and peg.4123 and peg.4124)

88. MOPS transport via ABC system
   H2O [cytosol] + ATP [cytosol] + MOPS [extracellular] → ADP [cytosol] + Phosphate [cytosol] + H+ [cytosol] + MOPS [cytosol]
   Genes: (peg.2980) or (peg.6050 and peg.6051 and peg.6053) or (peg.209 and peg.210 and peg.211) or (peg.3242 and peg.3243 and peg.3244 and peg.3245 and peg.3247) or (peg.1411 and peg.1412)

89. glycerol-3-phosphate transport in via proton symport
   H+ [extracellular] + Glycerol-3-phosphate [extracellular] ⇌ H+ [cytosol] + Glycerol-3-phosphate [cytosol]
   Genes: peg.4059

90. Cob(1)alamin transport via ABC system, EC 3.6.3.33
   H2O [cytosol] + ATP [cytosol] + Cbl [extracellular] → ADP [cytosol] + Phosphate [cytosol] + H+ [cytosol] + Cbl [cytosol]
   Genes: (peg.2651 and peg.5627) or (peg.2275 and peg.4162 and peg.5626 and peg.5627)

91. Thiamine transport in via proton symport
   H+ [extracellular] + Thiamin [extracellular] → H+ [cytosol] + Thiamin [cytosol]
   Genes: (peg.5843) or (peg.3532) or (peg.1844) or (peg.410)

92. cytochrome oxidase bo3 (ubiquinol-8: 2.5 protons)
   0.5 O2 [cytosol] + 2.5 H+ [cytosol] + Ubiquinol-8 [cytosol] → H2O [cytosol] + 2.5 H+ [extracellular] + Ubiquinone-8 [cytosol]
   Genes: (peg.4841 and peg.4842 and peg.4843 and peg.4844) or (peg.5153 and peg.5154 and peg.5155 and peg.5156) or (peg.1753) or (peg.5197 and peg.5198)

93. L-tryptophan transport in via proton symport, EC 2.A.3.1.-
   L-Tryptophan [extracellular] + H+ [extracellular] ⇌ L-Tryptophan [cytosol] + H+ [cytosol]
   Genes: (peg.776) or (peg.1642)

94. cytochrome-c oxidase (H+/e- = 2), EC 1.9.3.1
   0.5 O2 [cytosol] + 6 H+ [cytosol] + 2 Cytochrome c2+ [cytosol] ⇌ H2O [cytosol] + 4 H+ [extracellular] + 2 Cytochrome c3+ [cytosol]
   Genes: peg.64 and peg.65 and peg.67

95. Cyanate transport via proton symport
   H+ [extracellular] + Cyanate [extracellular] ⇌ H+ [cytosol] + Cyanate [cytosol]
   Genes: peg.1523

96. Thiosulfate-ABC transport, EC 3.6.3.25, 7.3.2.d
   H2O [cytosol] + ATP [cytosol] + H2S2O3 [extracellular] → ADP [cytosol] + Phosphate [cytosol] + H+ [cytosol] + H2S2O3 [cytosol]
   Genes: peg.195 and peg.198

97. Dipeptide transport via ABC system (gly-met), EC 3.6.3.23, 3.A.1.5.-
   H2O [cytosol] + ATP [cytosol] + Gly-Met [extracellular] → ADP [cytosol] + Phosphate [cytosol] + H+ [cytosol] + Gly-Met [cytosol]
   Genes: (peg.894 and peg.895 and peg.896 and peg.897 and peg.898 and peg.900 and peg.901) or (peg.6177) or (peg.3649 and peg.3650 and peg.3651) or (peg.3371 and peg.3372 and peg.3373) or (peg.4121 and peg.4122 and peg.4123 and peg.4124)

98. Uracil ion-coupled transport, EC 2.A.40.-.-
   H+ [extracellular] + Uracil [extracellular] ⇌ H+ [cytosol] + Uracil [cytosol]
   Genes: (peg.5843) or (peg.3532) or (peg.1844) or (peg.410) or (peg.5253)

99. PHEt6, EC 2.A.3.1.-
   L-Phenylalanine [extracellular] + H+ [extracellular] ⇌ L-Phenylalanine [cytosol] + H+ [cytosol]
   Genes: (peg.776) or (peg.1642)

100. glycine transport in/out via proton symport, EC 2.A.3.1.-
   Glycine [extracellular] + H+ [extracellular] ⇌ Glycine [cytosol] + H+ [cytosol]
   Genes: (peg.3725) or (peg.5023)

101. Dipeptide transport via ABC system (ala-his), EC 3.6.3.23, 3.A.1.5.-
   H2O [cytosol] + ATP [cytosol] + Ala-His [extracellular] → ADP [cytosol] + Phosphate [cytosol] + H+ [cytosol] + Ala-His [cytosol]
   Genes: (peg.894 and peg.895 and peg.896 and peg.897 and peg.898 and peg.900 and peg.901) or (peg.6177) or (peg.3649 and peg.3650 and peg.3651) or (peg.3371 and peg.3372 and peg.3373) or (peg.4121 and peg.4122 and peg.4123 and peg.4124)

102. acetoacetate transport via proton symport
   H+ [extracellular] + Acetoacetate [extracellular] ⇌ H+ [cytosol] + Acetoacetate [cytosol]
   Genes: peg.5345

103. NMN permease
   Nicotinamide ribonucleotide [extracellular] ⇌ Nicotinamide ribonucleotide [cytosol]
   Genes: peg.3177

104. Gly-Leu ABC transporters, EC 3.A.1.5.-
   H2O [cytosol] + ATP [cytosol] + Gly-Leu [extracellular] → ADP [cytosol] + Phosphate [cytosol] + Gly-Leu [cytosol]
   Genes: (peg.894 and peg.895 and peg.896 and peg.897 and peg.898 and peg.900 and peg.901) or (peg.6177) or (peg.3649 and peg.3650 and peg.3651) or (peg.3371 and peg.3372 and peg.3373) or (peg.4121 and peg.4122 and peg.4123 and peg.4124)

105. L-Aspartate-ABC transport, EC 3.6.3.21
   H2O [cytosol] + ATP [cytosol] + L-Aspartate [extracellular] → ADP [cytosol] + Phosphate [cytosol] + L-Aspartate [cytosol] + H+ [cytosol]
   Genes: (peg.1076 and peg.1077 and peg.1078 and peg.4991) or (peg.4988 and peg.4989 and peg.4990 and peg.4991 and peg.5920)

106. Lead (Pb+2) ABC transporter
   H2O [cytosol] + ATP [cytosol] + Pb [cytosol] → ADP [cytosol] + Phosphate [cytosol] + H+ [cytosol] + Pb [extracellular]
   Genes: (peg.6007) or (peg.731)

107. ethanolamine transport in/out via proton symport, EC 2.A.3.5.-
   H+ [extracellular] + Aminoethanol [extracellular] → H+ [cytosol] + Aminoethanol [cytosol]
   Genes: (peg.4401) or (peg.5587) or (peg.518)

108. Dipeptide transport via ABC system (ala-asp), EC 3.6.3.23, 3.A.1.5.-
   H2O [cytosol] + ATP [cytosol] + ala-L-asp-L [extracellular] → ADP [cytosol] + Phosphate [cytosol] + H+ [cytosol] + ala-L-asp-L [cytosol]
   Genes: (peg.894 and peg.895 and peg.896 and peg.897 and peg.898 and peg.900 and peg.901) or (peg.6177) or (peg.3649 and peg.3650 and peg.3651) or (peg.3371 and peg.3372 and peg.3373) or (peg.4121 and peg.4122 and peg.4123 and peg.4124)

109. Glucose dehydrogenase (ubiquinone-8 as acceptor)
   H2O [extracellular] + D-Glucose [extracellular] + Ubiquinone-8 [cytosol] → H+ [extracellular] + GLCN [extracellular] + Ubiquinol-8 [cytosol]
   Genes: (peg.3164) or (peg.5034)

110. maltohexaose transport via ABC system
   H2O [cytosol] + ATP [cytosol] + Maltohexaose [extracellular] → ADP [cytosol] + Phosphate [cytosol] + H+ [cytosol] + Maltohexaose [cytosol]
   Genes: (peg.3305) or (peg.5053)

111. D-alanine transport in via proton symport, EC 2.A.3.1.-
   H+ [extracellular] + D-Alanine [extracellular] ⇌ H+ [cytosol] + D-Alanine [cytosol]
   Genes: (peg.3725) or (peg.5023) or (peg.3725) or (peg.5023)

112. L-Proline-ABC transport, EC 3.6.3.22
   H2O [cytosol] + ATP [cytosol] + L-Proline [extracellular] → ADP [cytosol] + Phosphate [cytosol] + H+ [cytosol] + L-Proline [cytosol]
   Genes: (peg.30) or (peg.5863) or (peg.2777) or (peg.5874 and peg.5875 and peg.5876) or (peg.2599 and peg.2600) or (peg.888 and peg.889 and peg.891)

113. Maltose-ABC transport, EC 3.6.3.18, 3.6.3.19, 3.A.1.1.-
   H2O [cytosol] + ATP [cytosol] + Maltose [extracellular] → ADP [cytosol] + Phosphate [cytosol] + H+ [cytosol] + Maltose [cytosol]
   Genes: (peg.3305) or (peg.5053)

114. Gly-Phe ABC transporters, EC 3.A.1.5.-
   H2O [cytosol] + ATP [cytosol] + Gly-Phe [extracellular] → ADP [cytosol] + Phosphate [cytosol] + Gly-Phe [cytosol]
   Genes: (peg.894 and peg.895 and peg.896 and peg.897 and peg.898 and peg.900 and peg.901) or (peg.6177) or (peg.3649 and peg.3650 and peg.3651) or (peg.3371 and peg.3372 and peg.3373) or (peg.4121 and peg.4122 and peg.4123 and peg.4124)

115. L-malate transport in via proton symport, EC 2.A.56.-.-
   H+ [extracellular] + L-Malate [extracellular] ⇌ H+ [cytosol] + L-Malate [cytosol]
   Genes: (peg.5459) or (peg.2543)

116. Thiamin-ABC transport, EC 7.6.2.p
   H2O [cytosol] + ATP [cytosol] + Thiamin [extracellular] → ADP [cytosol] + Phosphate [cytosol] + H+ [cytosol] + Thiamin [cytosol]
   Genes: peg.4497

117. Urea transport via facilitate diffusion
   Urea [extracellular] ⇌ Urea [cytosol]
   Genes: peg.1735

118. Putrescine-ABC transport, EC 3.6.3.31
   H2O [cytosol] + ATP [cytosol] + Putrescine [extracellular] → ADP [cytosol] + Phosphate [cytosol] + H+ [cytosol] + Putrescine [cytosol]
   Genes: (peg.3539 and peg.3542) or (peg.3008) or (peg.2376 and peg.2377 and peg.2378 and peg.2379) or (peg.3673) or (peg.6038 and peg.6039 and peg.6040 and peg.6041 and peg.6042) or (peg.5748 and peg.5749 and peg.5750 and peg.5751) or (peg.5286 and peg.5287 and peg.5288 and peg.5289) or (peg.4498) or (peg.340 and peg.341 and peg.343)

119. Cobalamin uptake in via ABC transport, EC 3.6.3.33
   H2O [cytosol] + ATP [cytosol] + Vitamin B12r [extracellular] → ADP [cytosol] + Phosphate [cytosol] + H+ [cytosol] + Vitamin B12r [cytosol]
   Genes: peg.5627

120. Dipeptide transport via ABC system (ala-thr), EC 3.A.1.5.-
   H2O [cytosol] + ATP [cytosol] + ala-L-Thr-L [extracellular] → ADP [cytosol] + Phosphate [cytosol] + H+ [cytosol] + ala-L-Thr-L [cytosol]
   Genes: (peg.894 and peg.895 and peg.896 and peg.897 and peg.898 and peg.900 and peg.901) or (peg.6177) or (peg.3649 and peg.3650 and peg.3651) or (peg.3371 and peg.3372 and peg.3373) or (peg.4121 and peg.4122 and peg.4123 and peg.4124)

121. Tetradecanoate transport via proton symport
   H+ [extracellular] + Myristic acid [extracellular] ⇌ H+ [cytosol] + Myristic acid [cytosol]
   Genes: (peg.4522) or (peg.2995)

122. D-Methionine-ABC transport, EC 7.4.2.j
   H2O [cytosol] + ATP [cytosol] + D-Methionine [extracellular] → ADP [cytosol] + Phosphate [cytosol] + H+ [cytosol] + D-Methionine [cytosol]
   Genes: (peg.5644) or (peg.3251 and peg.3252 and peg.3253 and peg.3254) or (peg.243 and peg.244 and peg.245) or (peg.74 and peg.75 and peg.76) or (peg.4262 and peg.4263) or (peg.233)

123. Dipeptide transport via ABC system (gly-pro-L), EC 3.A.1.5.-
   H2O [cytosol] + ATP [cytosol] + gly-pro-L [extracellular] → ADP [cytosol] + Phosphate [cytosol] + H+ [cytosol] + gly-pro-L [cytosol]
   Genes: (peg.894 and peg.895 and peg.896 and peg.897 and peg.898 and peg.900 and peg.901) or (peg.6177) or (peg.3649 and peg.3650 and peg.3651) or (peg.3371 and peg.3372 and peg.3373) or (peg.4121 and peg.4122 and peg.4123 and peg.4124)

124. allantoin transport in via proton symport
   H+ [extracellular] + Allantoin [extracellular] ⇌ H+ [cytosol] + Allantoin [cytosol]
   Genes: (peg.5843) or (peg.3532) or (peg.1844) or (peg.410)

125. L-Glutamate-ABC transport, EC 3.6.3.21
   H2O [cytosol] + ATP [cytosol] + L-Glutamate [extracellular] → ADP [cytosol] + Phosphate [cytosol] + L-Glutamate [cytosol] + H+ [cytosol]
   Genes: (peg.1076 and peg.1077 and peg.1078 and peg.4991) or (peg.4988 and peg.4989 and peg.4990 and peg.4991 and peg.5920)

126. PIt6, EC 2.A.20.-.-
   Phosphate [cytosol] + H+ [cytosol] → Phosphate [extracellular] + H+ [extracellular]
   Genes: (peg.4649) or (peg.1346)

127. Taurine-ABC transport, EC 3.6.3.36, 3.A.1.17.-
   H2O [cytosol] + ATP [cytosol] + Taurine [extracellular] → ADP [cytosol] + Phosphate [cytosol] + H+ [cytosol] + Taurine [cytosol]
   Genes: (peg.276 and peg.277 and peg.278) or (peg.140 and peg.141 and peg.142) or (peg.1421) or (peg.2598) or (peg.1411 and peg.1412 and peg.1416) or (peg.2980) or (peg.6050 and peg.6051 and peg.6053) or (peg.209 and peg.210 and peg.211) or (peg.3242 and peg.3243 and peg.3244 and peg.3245 and peg.3247)

128. Dipeptide transport via ABC system (ala-gln), EC 3.6.3.23, 3.A.1.5.-
   H2O [cytosol] + ATP [cytosol] + Ala-Gln [extracellular] → ADP [cytosol] + Phosphate [cytosol] + H+ [cytosol] + Ala-Gln [cytosol]
   Genes: (peg.894 and peg.895 and peg.896 and peg.897 and peg.898 and peg.900 and peg.901) or (peg.6177) or (peg.3649 and peg.3650 and peg.3651) or (peg.3371 and peg.3372 and peg.3373) or (peg.4121 and peg.4122 and peg.4123 and peg.4124)

129. L-Isoleucine-ABC transport, EC 3.6.3.22
   H2O [cytosol] + ATP [cytosol] + L-Isoleucine [extracellular] → ADP [cytosol] + Phosphate [cytosol] + H+ [cytosol] + L-Isoleucine [cytosol]
   Genes: (peg.614 and peg.615 and peg.616 and peg.617 and peg.618) or (peg.2668 and peg.2669 and peg.2670) or (peg.1327 and peg.1328 and peg.1329 and peg.1330) or (peg.3764 and peg.3765 and peg.3767)

130. TYRt6, EC 2.A.3.1.-
   H+ [extracellular] + L-Tyrosine [extracellular] ⇌ H+ [cytosol] + L-Tyrosine [cytosol]
   Genes: (peg.776) or (peg.1642)

131. H2Ot5
   H2O [cytosol] → H2O [extracellular]
   Genes: none (spontaneous)

132. CO2 transport via diffusion
   CO2 [extracellular] ⇌ CO2 [cytosol]
   Genes: none (spontaneous)

133. O2 transport via diffusion
   O2 [extracellular] ⇌ O2 [cytosol]
   Genes: none (spontaneous)

134. chlorideion transport out via diffusion
   Cl- [extracellular] ⇌ Cl- [cytosol]
   Genes: UNIVERSAL

135. magnesium transport via ABC system, EC 3.6.3.2, 7.2.2.m
   H2O [cytosol] + ATP [cytosol] + Mg_Mg [extracellular] → ADP [cytosol] + Phosphate [cytosol] + H+ [cytosol] + Mg_Mg [cytosol]
   Genes: UNIVERSAL

136. Fe3+-ABC transport, EC 3.6.3.30, 7.2.2.e
   H2O [cytosol] + ATP [cytosol] + fe3 [extracellular] → ADP [cytosol] + Phosphate [cytosol] + H+ [cytosol] + fe3 [cytosol]
   Genes: UNIVERSAL

137. iron (II) transport via ABC system
   H2O [cytosol] + ATP [cytosol] + Fe2+ [extracellular] → ADP [cytosol] + Phosphate [cytosol] + H+ [cytosol] + Fe2+ [cytosol]
   Genes: UNIVERSAL

138. Cobalt-ABC transport
   H2O [cytosol] + ATP [cytosol] + Co2+ [extracellular] → ADP [cytosol] + Phosphate [cytosol] + H+ [cytosol] + Co2+ [cytosol]
   Genes: AUTOCOMPLETION

139. FOLt
   H+ [extracellular] + Folate [extracellular] ⇌ H+ [cytosol] + Folate [cytosol]
   Genes: AUTOCOMPLETION

140. ZN2t4
   Zn2+ [cytosol] + H+ [extracellular] + K+ [extracellular] ⇌ Zn2+ [extracellular] + H+ [cytosol] + K+ [cytosol]
   Genes: (peg.5335) or (peg.2553)

141. Zinc-ABC transport, EC 3.A.1.15.-, 7.2.2.s
   H2O [cytosol] + ATP [cytosol] + Zn2+ [extracellular] → ADP [cytosol] + Phosphate [cytosol] + Zn2+ [cytosol] + H+ [cytosol]
   Genes: (peg.6307 and peg.6308 and peg.6309) or (peg.79 and peg.80 and peg.82)

142. LYSt3r
   L-Lysine [cytosol] + H+ [extracellular] ⇌ L-Lysine [extracellular] + H+ [cytosol]
   Genes: (peg.4250) or (peg.3385) or (peg.2730 and peg.2734) or (peg.2778) or (peg.2460) or (peg.2336)

143. L-Lysine-ABC transport, EC 3.6.3.21
   H2O [cytosol] + ATP [cytosol] + L-Lysine [extracellular] → ADP [cytosol] + Phosphate [cytosol] + L-Lysine [cytosol] + H+ [cytosol]
   Genes: (peg.5141) or (peg.1298) or (peg.3121)

144. D-ribose transport out via ABC system, EC 3.A.1.2.-
   H2O [cytosol] + ATP [cytosol] + D-Ribose [cytosol] → ADP [cytosol] + Phosphate [cytosol] + H+ [cytosol] + D-Ribose [extracellular]
   Genes: peg.2128 and peg.2129 and peg.2130 and peg.2133

145. D-Ribose ABC transport, EC 3.6.3.17
   H2O [cytosol] + ATP [cytosol] + D-Ribose [extracellular] → ADP [cytosol] + Phosphate [cytosol] + H+ [cytosol] + D-Ribose [cytosol]
   Genes: peg.2128 and peg.2129 and peg.2130 and peg.2133

146. Copper transport via ABC system
   H2O [cytosol] + ATP [cytosol] + Cu2+ [extracellular] → ADP [cytosol] + Phosphate [cytosol] + Cu2+ [cytosol] + H+ [cytosol]
   Genes: (peg.6007) or (peg.731) or (peg.1952)

147. Copper export via ATPase, EC 3.6.3.-, 3.6.3.4, 3.A.3.-.-
   H2O [cytosol] + ATP [cytosol] + Cu2+ [cytosol] → ADP [cytosol] + Phosphate [cytosol] + Cu2+ [extracellular] + H+ [cytosol]
   Genes: (peg.6007) or (peg.731) or (peg.1952)

Genes: peg.3420, peg.107, peg.6143, peg.4328, peg.4522, peg.2995, peg.894, peg.895, peg.896, peg.897, peg.898, peg.900, peg.901, peg.6177, peg.3649, peg.3650, peg.3651, peg.3371, peg.3372, peg.3373, peg.4121, peg.4122, peg.4123, peg.4124, peg.2401, peg.614, peg.615, peg.616, peg.617, peg.618, peg.2668, peg.2669, peg.2670, peg.1327, peg.1328, peg.1329, peg.1330, peg.3764, peg.3765, peg.3767, peg.2128, peg.2129, peg.2130, peg.2133, peg.30, peg.5863, peg.2777, peg.5874, peg.5875, peg.5876, peg.2599, peg.2600, peg.888, peg.889, peg.891, peg.4604, peg.118, peg.119, peg.120, peg.1998, peg.5644, peg.3251, peg.3252, peg.3253, peg.3254, peg.243, peg.244, peg.245, peg.74, peg.75, peg.76, peg.4262, peg.4263, peg.233, peg.5877, peg.255, peg.1331, peg.3591, peg.4471, peg.5484, peg.99, peg.359, peg.5627, peg.2681, peg.1004, peg.3725, peg.5023, peg.2710, peg.5459, peg.2543, peg.4674, peg.4675, peg.4676, peg.4398, peg.4399, peg.4400, peg.3577, peg.2980, peg.6050, peg.6051, peg.6053, peg.209, peg.210, peg.211, peg.3242, peg.3243, peg.3244, peg.3245, peg.3247, peg.1411, peg.1412, peg.5335, peg.2553, peg.6244, peg.6245, peg.6246, peg.6247, peg.4841, peg.4842, peg.4843, peg.4844, peg.5153, peg.5154, peg.5155, peg.5156, peg.1753, peg.5197, peg.5198, peg.195, peg.196, peg.197, peg.198, peg.3994, peg.3995, peg.3996, peg.3997, peg.3998, peg.3999, peg.4000, peg.4001, peg.4002, peg.4003, peg.4004, peg.4005, peg.4006, peg.4250, peg.3385, peg.2730, peg.2734, peg.2778, peg.2460, peg.2336, peg.3539, peg.3542, peg.3008, peg.2376, peg.2377, peg.2378, peg.2379, peg.3673, peg.6038, peg.6039, peg.6040, peg.6041, peg.6042, peg.5748, peg.5749, peg.5750, peg.5751, peg.5286, peg.5287, peg.5288, peg.5289, peg.4498, peg.340, peg.341, peg.343, peg.2299, peg.5345, peg.5501, peg.5340, peg.6307, peg.6308, peg.6309, peg.79, peg.80, peg.82, peg.1294, peg.1296, peg.1297, peg.3118, peg.3119, peg.3120, peg.5140, peg.5142, peg.351, peg.1625, peg.19, peg.4649, peg.1346, peg.2218, peg.3356, peg.500, peg.5652, peg.4492, peg.1762, peg.1421, peg.2598, peg.1416, peg.6007, peg.731, peg.3305, peg.5053, peg.6359, peg.744, peg.4129, peg.5843, peg.3532, peg.1844, peg.410, peg.3323, peg.3324, peg.3325, peg.3654, peg.755, peg.5857, peg.4478, peg.2077, peg.3220, peg.1108, peg.5052, peg.879, peg.349, peg.881, peg.3348, peg.3065, peg.793, peg.29, peg.838, peg.1107, peg.4059, peg.2651, peg.2275, peg.4162, peg.5626, peg.776, peg.1642, peg.64, peg.65, peg.67, peg.1523, peg.4850, peg.1129, peg.6295, peg.1317, peg.1204, peg.5253, peg.4739, peg.4740, peg.3177, peg.1952, peg.1076, peg.1077, peg.1078, peg.4991, peg.4988, peg.4989, peg.4990, peg.5920, peg.511, peg.5055, peg.4401, peg.5587, peg.518, peg.3164, peg.5034, peg.5926, peg.5927, peg.4497, peg.1735, peg.276, peg.277, peg.278, peg.140, peg.141, peg.142, peg.5141, peg.1298, peg.3121, UNIVERSAL, AUTOCOMPLETION

Subsystem: Transport